2702.152 (emmamglass/bacterialvaginosis_interactions): Sphingolipid metabolism
Organism: Gardnerella vaginalis
7 reactions and 8 genes.
The model file names no subsystems; reactions are grouped by the subsystem or pathway that their identifiers have in BiGG, VMH, KEGG or MetaCyc, so a group may be only a fragment of its pathway.
Identifiers like tit:Thit_0052 are KEGG genes, often of other species, which seem to stand in for this genome's matching genes.

1. R06099 (rxn15402_c), EC 3.2.1.23
   LacCer + H2O <=> alpha-D-Galactose + Glucocerebroside  (cytosol)
   Genes: tit:Thit_0052 or alus:STSP2_02529 or lrs:PX52LOC_03356 or gvh:HMPREF9231_1385 or bbp:BBPR_0482

2. Digalactosylceramide galactohydrolase (rxn33707_c), EC 3.2.1.22
   Digalactosylceramide + H2O <=> Cerebroside + beta D-Galactose  (cytosol)
   Genes: bcor:BCOR_0138

3. Acylneuraminyl hydrolase (rxn15443_c), EC 3.2.1.18
   5-acetamido-3,5-dideoxy-D-glycero-beta-D-galacto-non-2-ulopyranosonate + Cerebroside <=> GM4 + H2O  (cytosol)
   Genes: gvh:HMPREF9231_0063

4. Sulfatide sulfohydrolase (rxn06798_c), EC 3.1.6.1, 3.1.6.8
   Sulfatide + H2O <=> Sulfate + H+ + Cerebroside  (cytosol)
   Genes: vir:X953_15095

5. 3-sn-phosphatidate phosphohydrolase (rxn04376_c), EC 3.1.3.-, 3.1.3.4
   Sphinganine 1-phosphate + H2O => Phosphate + Sphinganine  (cytosol)

6. Sphinganine:NADP+ 3-oxidoreductase (rxn02134_c), EC 1.1.1.102
   Sphinganine + NADP <=> 3-Dehydrosphinganine + NADPH + H+  (cytosol)

7. Palmitoyl-CoA:L-serine C-palmitoyltransferase (decarboxylating) (rxn00948_c), EC 2.3.1.50
   L-Serine + H+ + Palmitoyl-CoA <=> 3-Dehydrosphinganine + CoA + CO2  (cytosol)